One subsystem of allOutput (diCenzo-GC/S_meliloti_pSymA_swapping), a genome-scale metabolic model of an organism or community that the file does not name: 6 reactions and 5 genes.
The model file names no subsystems; reactions are grouped by the subsystem or pathway that their identifiers have in BiGG, VMH, KEGG or MetaCyc, so a group may be only a fragment of its pathway.

- O2 + Homogentisate -> H+ + 4-Maleylacetoacetate in the cytosol. Homogentisate:oxygen 1,2-oxidoreductase (decyclizing) (EC 1.13.11.5), encoded by Annotated_BL225C.CDS.9902.
- 4-Maleylacetoacetate <-> Fumarylacetoacetate in the cytosol. 4-Maleylacetoacetate cis-trans-isomerase (EC 5.2.1.2), encoded by Annotated_BL225C.CDS.9900.
- H2O + Fumarylacetoacetate <-> H+ + Fumarate + Acetoacetate in the cytosol. 4-Fumarylacetoacetate fumarylhydrolase (EC 3.7.1.2), encoded by Annotated_BL225C.CDS.9900.
- H+ + L-Tyrosine -> CO2 + Tyramine in the cytosol. L-Tyrosine carboxy-lyase (EC 4.1.1.25, 4.1.1.28), encoded by Annotated_BL225C.CDS.13690.
- H2O + O2 + Tyramine -> NH3 + H2O2 + 4-Hydroxyphenylacetaldehyde in the cytosol. Tyramine:oxygen oxidoreductase(deaminating)(flavin-containing) (EC 1.4.3.21, 1.4.3.4, 1.4.3.6), encoded by Annotated_BL225C.CDS.3833.
- 2,4-Dihydroxyhept-2-enedioate -> Pyruvate + 4-Oxobutanoate in the cytosol. rxn01203 (EC 4.1.2.-), encoded by Annotated_BL225C.CDS.10257.

Subsystem: Tyrosine metabolism